A KEGG organism pathway
Organism: Helicobacter pylori Rif1 (Prokaryotes > Bacteria > Campylobacterota > Helicobacter)
The steps and any description are KEGG's general ones. This genome's genes are matched to them by orthology.

## Reaction sequence 1
Step 1: D-Fructose 6-phosphate + D-Glyceraldehyde 3-phosphate <=> D-Erythrose 4-phosphate + D-Xylulose 5-phosphate (R01067, EC 2.2.1.1). Catalysed by transketolase: C695_05625.
Step 2: D-Erythrose 4-phosphate + D-Fructose 6-phosphate <=> Sedoheptulose 7-phosphate + D-Glyceraldehyde 3-phosphate. Sedoheptulose 7-phosphate + D-Glyceraldehyde 3-phosphate <=> D-Erythrose 4-phosphate + D-Fructose 6-phosphate (R08575, EC 2.2.1.2). Catalysed by transaldolase: C695_07765.
Step 3: Sedoheptulose 7-phosphate + D-Glyceraldehyde 3-phosphate <=> D-Ribose 5-phosphate + D-Xylulose 5-phosphate (R01641, EC 2.2.1.1). Catalysed by transketolase: C695_05625.
Step 4: D-Xylulose 5-phosphate <=> D-Ribulose 5-phosphate. D-Ribulose 5-phosphate <=> D-Xylulose 5-phosphate (R01529, EC 5.1.3.1). Catalysed by ribulose-phosphate 3-epimerase: C695_07165.
Step 5: D-Ribulose 5-phosphate <=> D-Ribose 5-phosphate. D-Ribose 5-phosphate <=> D-Ribulose 5-phosphate (R01056, EC 5.3.1.6). Catalysed by ribose 5-phosphate isomerase B: C695_02965.

## Reaction sequence 2
Step 1: beta-D-Glucose 6-phosphate => D-Glucono-1,5-lactone 6-phosphate. beta-D-Glucose 6-phosphate + NADP+ <=> D-Glucono-1,5-lactone 6-phosphate + NADPH + H+ (R02736, EC 1.1.1.363, 1.1.1.49). Catalysed by glucose-6-phosphate 1-dehydrogenase: C695_05685.
Step 2: D-Glucono-1,5-lactone 6-phosphate => 6-Phospho-D-gluconate. D-Glucono-1,5-lactone 6-phosphate + H2O <=> 6-Phospho-D-gluconate (R02035, EC 3.1.1.31). Catalysed by 6-phosphogluconolactonase: C695_05690.
Step 3: 6-Phospho-D-gluconate => 2-Dehydro-3-deoxy-6-phospho-D-gluconate. 6-Phospho-D-gluconate <=> 2-Dehydro-3-deoxy-6-phospho-D-gluconate + H2O (R02036, EC 4.2.1.12). Catalysed by phosphogluconate dehydratase: C695_05680.
Step 4: 2-Dehydro-3-deoxy-6-phospho-D-gluconate <=> D-Glyceraldehyde 3-phosphate + Pyruvate (R05605, EC 4.1.2.14). Catalysed by 2-dehydro-3-deoxyphosphogluconate aldolase / (4S)-4-hydroxy-2-oxoglutarate aldolase: C695_05675.

## Reaction sequence 3
Step 1: Oxaloacetate + Acetyl-CoA <=> Citrate. Citrate + CoA <=> Acetyl-CoA + H2O + Oxaloacetate (R00351, EC 2.3.3.1). Catalysed by citrate synthase: gltA (C695_00120).
Step 2: Citrate => Isocitrate. Citrate <=> cis-Aconitate + H2O (R01325, EC 4.2.1.3). Catalysed by aconitate hydratase 2 / 2-methylisocitrate dehydratase: C695_04005. Then: Isocitrate <=> cis-Aconitate + H2O (R01900, EC 4.2.1.3). Catalysed by aconitate hydratase 2 / 2-methylisocitrate dehydratase: C695_04005. Alternatively: Citrate <=> Isocitrate (R01324, EC 4.2.1.3). Catalysed by aconitate hydratase 2 / 2-methylisocitrate dehydratase: C695_04005.
Step 3: Isocitrate => 2-Oxoglutarate. Isocitrate + NADP+ <=> Oxalosuccinate + NADPH + H+ (R01899, EC 1.1.1.42). Catalysed by isocitrate dehydrogenase: C695_00125. Then: Oxalosuccinate <=> 2-Oxoglutarate + CO2 (R00268, EC 1.1.1.42). Catalysed by isocitrate dehydrogenase: C695_00125. Alternatively: Isocitrate + NADP+ <=> 2-Oxoglutarate + CO2 + NADPH + H+ (R00267, EC 1.1.1.42). Catalysed by isocitrate dehydrogenase: C695_00125.

## Reaction sequence 4
Step 1: L-Serine => O-Acetyl-L-serine. L-Serine + Acetyl-CoA <=> O-Acetyl-L-serine + CoA (R00586, EC 2.3.1.30). Catalysed by serine O-acetyltransferase: C695_06275.
Step 2: O-Acetyl-L-serine + Hydrogen sulfide => L-Cysteine. O-Acetyl-L-serine + Hydrogen sulfide <=> L-Cysteine + Acetate (R00897, EC 2.5.1.47). Catalysed by cysteine synthase: C695_00525.

## Reaction sequence 5 (genes listed for only part of it)
Step 1: CO2 + D-Ribulose 1,5-bisphosphate => 3-Phospho-D-glycerate. Reaction R00024. No gene is listed for this step.
Step 2: 3-Phospho-D-glycerate <=> 3-Phospho-D-glyceroyl phosphate. ATP + 3-Phospho-D-glycerate <=> ADP + 3-Phospho-D-glyceroyl phosphate (R01512, EC 2.7.2.3). Catalysed by phosphoglycerate kinase: pgk (C695_06950).
Step 3: 3-Phospho-D-glyceroyl phosphate <=> D-Glyceraldehyde 3-phosphate. D-Glyceraldehyde 3-phosphate + Orthophosphate + NAD+ <=> 3-Phospho-D-glyceroyl phosphate + NADH + H+ (R01061, EC 1.2.1.12). Catalysed by glyceraldehyde 3-phosphate dehydrogenase (phosphorylating): C695_04745, C695_06955.
Step 4: D-Glyceraldehyde 3-phosphate <=> Glycerone phosphate (R01015, EC 5.3.1.1). Catalysed by triosephosphate isomerase (TIM): tpiA (C695_00965).
Step 5: D-Glyceraldehyde 3-phosphate + Glycerone phosphate <=> D-Fructose 1,6-bisphosphate. D-Fructose 1,6-bisphosphate <=> Glycerone phosphate + D-Glyceraldehyde 3-phosphate (R01068, EC 4.1.2.13). Catalysed by fructose-bisphosphate aldolase, class II: C695_00875.
Step 6: D-Fructose 1,6-bisphosphate => D-Fructose 6-phosphate. D-Fructose 1,6-bisphosphate + H2O <=> D-Fructose 6-phosphate + Orthophosphate (R00762, EC 3.1.3.11). Catalysed by fructose-1,6-bisphosphatase I: C695_07160.
Step 7: D-Fructose 6-phosphate + D-Glyceraldehyde 3-phosphate <=> D-Erythrose 4-phosphate + D-Xylulose 5-phosphate. Reaction R01067 (C695_05625), as in step 1 of reaction sequence 1.
Step 8: D-Erythrose 4-phosphate + Glycerone phosphate => Sedoheptulose 1,7-bisphosphate. Sedoheptulose 1,7-bisphosphate <=> Glycerone phosphate + D-Erythrose 4-phosphate (R01829, EC 4.1.2.13). Catalysed by fructose-bisphosphate aldolase, class II: C695_00875.
Step 9: From the product of step 7: D-Erythrose 4-phosphate + D-Fructose 6-phosphate <=> Sedoheptulose 7-phosphate + D-Glyceraldehyde 3-phosphate. Reaction R08575 (C695_07765), as in step 2 of reaction sequence 1.
Step 10: From the product of step 8: Sedoheptulose 1,7-bisphosphate => Sedoheptulose 7-phosphate. Reaction R01845. No gene is listed for this step.
Step 11: Sedoheptulose 7-phosphate + D-Glyceraldehyde 3-phosphate <=> D-Ribose 5-phosphate + D-Xylulose 5-phosphate. Reaction R01641 (C695_05625), as in step 3 of reaction sequence 1.
Step 12: D-Ribose 5-phosphate <=> D-Ribulose 5-phosphate. Reaction R01056 (C695_02965), as in step 5 of reaction sequence 1.
Step 13: From the product of step 11: D-Xylulose 5-phosphate <=> D-Ribulose 5-phosphate. Reaction R01529 (C695_07165), as in step 4 of reaction sequence 1.
Step 14: D-Ribulose 5-phosphate => D-Ribulose 1,5-bisphosphate. Reaction R01523. No gene is listed for this step.

## Reaction sequence 6 (genes listed for only part of it)
Step 1: beta-D-Glucose 6-phosphate => D-Glucono-1,5-lactone 6-phosphate. Reaction R02736 (C695_05685), as in step 1 of reaction sequence 2. Alternatively: beta-D-Glucose 6-phosphate + NAD+ <=> D-Glucono-1,5-lactone 6-phosphate + NADH + H+ (R10907, EC 1.1.1.363). Catalysed by glucose-6-phosphate 1-dehydrogenase: C695_05685.
Step 2: D-Glucono-1,5-lactone 6-phosphate => 6-Phospho-D-gluconate. Reaction R02035 (C695_05690), as in step 2 of reaction sequence 2.
Step 3: 6-Phospho-D-gluconate => D-Ribulose 5-phosphate. Reaction R01528 or R10221. No gene is listed for this step.
Step 4: D-Ribulose 5-phosphate <=> D-Xylulose 5-phosphate. Reaction R01529 (C695_07165), as in step 4 of reaction sequence 1.
Step 5: From the product of step 3: D-Ribulose 5-phosphate <=> D-Ribose 5-phosphate. Reaction R01056 (C695_02965), as in step 5 of reaction sequence 1.
Step 6: D-Ribose 5-phosphate + D-Xylulose 5-phosphate <=> Sedoheptulose 7-phosphate + D-Glyceraldehyde 3-phosphate. Reaction R01641 (C695_05625), as in step 3 of reaction sequence 1.
Step 7: Sedoheptulose 7-phosphate + D-Glyceraldehyde 3-phosphate <=> D-Erythrose 4-phosphate + D-Fructose 6-phosphate. Reaction R08575 (C695_07765), as in step 2 of reaction sequence 1.
Step 8: D-Erythrose 4-phosphate + D-Xylulose 5-phosphate <=> D-Fructose 6-phosphate + D-Glyceraldehyde 3-phosphate. Reaction R01067 (C695_05625), as in step 1 of reaction sequence 1.
Step 9: D-Fructose 6-phosphate <=> alpha-D-Glucose 6-phosphate. alpha-D-Glucose 6-phosphate <=> D-Fructose 6-phosphate (R13199, EC 5.3.1.9). Catalysed by glucose-6-phosphate isomerase: pgi (C695_06025).
Step 10: alpha-D-Glucose 6-phosphate <=> beta-D-Glucose 6-phosphate (R02739, EC 5.3.1.9). Catalysed by glucose-6-phosphate isomerase: pgi.

## Reaction sequence 7 (genes listed for only part of it)
Step 1: alpha-D-Glucose => alpha-D-Glucose 6-phosphate. ATP + alpha-D-Glucose <=> ADP + alpha-D-Glucose 6-phosphate (R01786, EC 2.7.1.2). Catalysed by glucokinase: glk (C695_05695).
Step 2: alpha-D-Glucose 6-phosphate <=> D-Fructose 6-phosphate. Reaction R13199 (pgi), as in step 9 of reaction sequence 6.
Step 3: D-Fructose 6-phosphate => D-Fructose 1,6-bisphosphate. Reaction R00756 or R05805. No gene is listed for this step.
Step 4: D-Fructose 1,6-bisphosphate <=> Glycerone phosphate + D-Glyceraldehyde 3-phosphate. Reaction R01068 (C695_00875), as in step 5 of reaction sequence 5.
Step 5: Glycerone phosphate <=> D-Glyceraldehyde 3-phosphate. Reaction R01015 (tpiA), as in step 4 of reaction sequence 5.
Step 6: D-Glyceraldehyde 3-phosphate <=> 3-Phospho-D-glyceroyl phosphate. Reaction R01061 (C695_04745, C695_06955), as in step 3 of reaction sequence 5.
Step 7: 3-Phospho-D-glyceroyl phosphate <=> 3-Phospho-D-glycerate. Reaction R01512 (pgk), as in step 2 of reaction sequence 5.
Step 8: 3-Phospho-D-glycerate <=> 2-Phospho-D-glycerate. 2-Phospho-D-glycerate <=> 3-Phospho-D-glycerate (R01518, EC 5.4.2.12). Catalysed by 2,3-bisphosphoglycerate-independent phosphoglycerate mutase: C695_05015.
Step 9: 2-Phospho-D-glycerate <=> Phosphoenolpyruvate. 2-Phospho-D-glycerate <=> Phosphoenolpyruvate + H2O (R00658, EC 4.2.1.11). Catalysed by enolase 1/2/3: eno (C695_00770).
Step 10: Phosphoenolpyruvate => Pyruvate. Reaction R00200. No gene is listed for this step.

## Reaction sequence 8 (genes listed for only part of it)
Step 1: Acetyl-CoA + Oxaloacetate <=> Citrate. Reaction R00351 (gltA), as in step 1 of reaction sequence 3.
Step 2: Citrate => Isocitrate. Reaction R01325 (C695_04005), as in step 2 of reaction sequence 3. Then: Reaction R01900 (C695_04005), as in step 2 of reaction sequence 3. Alternatively: Reaction R01324 (C695_04005), as in step 2 of reaction sequence 3.
Step 3: Isocitrate => 2-Oxoglutarate. Reaction R01899 (C695_00125), as in step 3 of reaction sequence 3. Then: Reaction R00268 (C695_00125), as in step 3 of reaction sequence 3. Alternatively: Reaction R00267 (C695_00125), as in step 3 of reaction sequence 3.
Step 4: 2-Oxoglutarate + Enzyme N6-(lipoyl)lysine => [Dihydrolipoyllysine-residue succinyltransferase] S-succinyldihydrolipoyllysine. Reaction R00621 then R03316 or R01700. No gene is listed for this step.
Step 5: [Dihydrolipoyllysine-residue succinyltransferase] S-succinyldihydrolipoyllysine => Succinyl-CoA + Enzyme N6-(dihydrolipoyl)lysine. Reaction R02570. No gene is listed for this step.
Step 6: Enzyme N6-(dihydrolipoyl)lysine => Enzyme N6-(lipoyl)lysine. Reaction R07618. No gene is listed for this step.
- Alternative to steps 4-5: 2-Oxoglutarate <=> Succinyl-CoA. 2 Reduced ferredoxin + Succinyl-CoA + CO2 + 2 H+ <=> 2 Oxidized ferredoxin + 2-Oxoglutarate + CoA (R01197, EC 1.2.7.11, 1.2.7.3). Catalysed by 2-oxoglutarate/2-oxoacid ferredoxin oxidoreductase subunit alpha: oorA (C695_03045); 2-oxoglutarate/2-oxoacid ferredoxin oxidoreductase subunit beta: oorB (C695_03050); 2-oxoglutarate ferredoxin oxidoreductase subunit delta: oorD (C695_03040); 2-oxoglutarate ferredoxin oxidoreductase subunit gamma: oorC (C695_03055).
Step 7: Succinyl-CoA <=> Succinate. Reaction R00405 or R00432 or R00727 or R10343. No gene is listed for this step.
Step 8: Succinate <=> Fumarate. Reaction R02164. No gene is listed for this step.
Step 9: Fumarate <=> (S)-Malate. (S)-Malate <=> Fumarate + H2O (R01082, EC 4.2.1.2). Catalysed by fumarate hydratase, class II: fumC (C695_06850).
Step 10: (S)-Malate => Oxaloacetate. (S)-Malate + Quinone <=> Oxaloacetate + Hydroquinone (R00361, EC 1.1.5.4). Catalysed by malate dehydrogenase (quinone): C695_00420.

## Reaction sequence 9 (genes listed for only part of it)
Step 1: 3-Phospho-D-glycerate => 3-Phosphonooxypyruvate. 3-Phospho-D-glycerate + NAD+ <=> 3-Phosphonooxypyruvate + NADH + H+ (R01513, EC 1.1.1.95). Catalysed by D-3-phosphoglycerate dehydrogenase / 2-oxoglutarate reductase: C695_02015.
Step 2: 3-Phosphonooxypyruvate => O-Phospho-L-serine. Reaction R04173. No gene is listed for this step.
Step 3: O-Phospho-L-serine => L-Serine. O-Phospho-L-serine + H2O <=> L-Serine + Orthophosphate (R00582, EC 3.1.3.3). Catalysed by phosphoserine phosphatase: C695_03375.

## Further reactions
- Acetyl-CoA => Malonyl-CoA. ATP + Acetyl-CoA + HCO3- <=> ADP + Orthophosphate + Malonyl-CoA (R00742, EC 6.4.1.2). Catalysed by acetyl-CoA carboxylase, biotin carboxylase subunit: C695_01880; acetyl-CoA carboxylase carboxyl transferase subunit alpha: C695_02875; acetyl-CoA carboxylase carboxyl transferase subunit beta: C695_04895; acetyl-CoA carboxylase biotin carboxyl carrier protein: C695_01885.
- Acetoacetyl-CoA <=> Acetyl-CoA. 2 Acetyl-CoA <=> CoA + Acetoacetyl-CoA (R00238, EC 2.3.1.9). Catalysed by acetyl-CoA C-acetyltransferase: C695_03555.
- Acetyl-CoA <=> Pyruvate. 2 Reduced ferredoxin + Acetyl-CoA + CO2 + 2 H+ <=> 2 Oxidized ferredoxin + Pyruvate + CoA (R01196, EC 1.2.7.1, 1.2.7.11). Catalysed by pyruvate ferredoxin oxidoreductase alpha subunit: porA (C695_05730); pyruvate ferredoxin oxidoreductase beta subunit: C695_05735; pyruvate ferredoxin oxidoreductase delta subunit: porD (C695_05725); pyruvate ferredoxin oxidoreductase gamma subunit: C695_05720; 2-oxoglutarate/2-oxoacid ferredoxin oxidoreductase subunit alpha: oorA; 2-oxoglutarate/2-oxoacid ferredoxin oxidoreductase subunit beta: oorB.
- Pyruvate => Phosphoenolpyruvate. ATP + Pyruvate + H2O <=> AMP + Phosphoenolpyruvate + Orthophosphate (R00199, EC 2.7.9.2). Catalysed by pyruvate, water dikinase: C695_00595.
- Acetyl-CoA <=> Pyruvate. Pyruvate + CoA + Oxidized flavodoxin <=> Acetyl-CoA + CO2 + Reduced flavodoxin (R10866, EC 1.2.8.1). Catalysed by pyruvate synthase (flavodoxin) subunit D: porD.
- Hydrogen peroxide => Oxygen. 2 Hydrogen peroxide <=> Oxygen + 2 H2O (R00009, EC 1.11.1.6). Catalysed by catalase: C695_02495, C695_04490.
- Glycine => L-Serine. 5,10-Methylenetetrahydrofolate + Glycine + H2O <=> Tetrahydrofolate + L-Serine (R00945, EC 2.1.2.1). Catalysed by glycine hydroxymethyltransferase: C695_00910.
- Acetate <=> Acetyl phosphate. ATP + Acetate <=> ADP + Acetyl phosphate (R00315, EC 2.7.2.1). Catalysed by acetate kinase: C695_04645.
- Acetate => Acetyl-CoA. ATP + Acetate + CoA <=> AMP + Diphosphate + Acetyl-CoA (R00235, EC 6.2.1.1). Catalysed by acetyl-CoA synthetase: C695_05410.
- 10-Formyltetrahydrofolate => 5,10-Methenyltetrahydrofolate. 5,10-Methenyltetrahydrofolate + H2O <=> 10-Formyltetrahydrofolate + H+ (R01655, EC 3.5.4.9). Catalysed by methylenetetrahydrofolate dehydrogenase (NADP+) / methenyltetrahydrofolate cyclohydrolase: C695_02980.
- 5,10-Methenyltetrahydrofolate => 5,10-Methylenetetrahydrofolate. 5,10-Methylenetetrahydrofolate + NADP+ <=> 5,10-Methenyltetrahydrofolate + NADPH (R01220, EC 1.5.1.5). Catalysed by methylenetetrahydrofolate dehydrogenase (NADP+) / methenyltetrahydrofolate cyclohydrolase: C695_02980.
- D-Ribose 5-phosphate <=> 5-Phospho-alpha-D-ribose 1-diphosphate. ATP + D-Ribose 5-phosphate <=> AMP + 5-Phospho-alpha-D-ribose 1-diphosphate (R01049, EC 2.7.6.1). Catalysed by ribose-phosphate pyrophosphokinase: C695_03820.
- (Z)-But-2-ene-1,2,3-tricarboxylate <=> (2S,3R)-3-Hydroxybutane-1,2,3-tricarboxylate. (2S,3R)-3-Hydroxybutane-1,2,3-tricarboxylate <=> (Z)-But-2-ene-1,2,3-tricarboxylate + H2O (R04425, EC 4.2.1.99). Catalysed by aconitate hydratase 2 / 2-methylisocitrate dehydratase: C695_04005.
- alpha-D-Glucose 6-phosphate <=> beta-D-Fructose 6-phosphate (R02740, EC 5.3.1.9). Catalysed by glucose-6-phosphate isomerase: pgi.
- L-Serine => Ammonia + Pyruvate. L-Serine <=> Pyruvate + Ammonia (R00220, EC 4.3.1.17). Catalysed by L-serine dehydratase: C695_00650.
- Formamide => Formate + Ammonia. Formamide + H2O <=> Formate + Ammonia (R00524, EC 3.5.1.49). Catalysed by formamidase: amiF (C695_06400).

Name of this pathway: Carbon metabolism - Helicobacter pylori Rif1
KEGG pathway her01200
Class: Pathway map

## Modules complete in this genome
- Cysteine biosynthesis, serine => cysteine (M00021)
- Citrate cycle, first carbon oxidation, oxaloacetate => 2-oxoglutarate (M00010)
- PRPP biosynthesis, ribose-5P => PRPP (M00005)
- Pentose phosphate pathway, non-oxidative phase, fructose-6P => ribose-5P (M00007)
- Entner-Doudoroff pathway, glucose-6P => glyceraldehyde-3P + pyruvate (M00008)
- Pyruvate oxidation, pyruvate => acetyl-CoA (M00307)
